One subsystem of aa_id (SysBioChalmers/nomenclature-toolbox), a genome-scale metabolic model of an organism or community that the file does not name: 6 reactions and 8 genes.
The model file names no subsystems; reactions are grouped by the subsystem or pathway that their identifiers have in BiGG, VMH, KEGG or MetaCyc, so a group may be only a fragment of its pathway.

- TTP + Glucose-1-phosphate ⇌ PPi + dTDPglucose in the cytosol. dTTP:alpha-D-glucose-1-phosphate thymidylyltransferase (EC 2.7.7.24), encoded by kb|g.84.peg.956.
- dTDPglucose → H2O + dTDP-4-oxo-6-deoxy-D-glucose in the cytosol. dTDPglucose 4,6-hydro-lyase (EC 4.2.1.46), encoded by kb|g.84.peg.461 or kb|g.84.peg.463 or kb|g.84.peg.831.
- dTDP-4-oxo-6-deoxy-D-glucose ⇌ dTDP-4-oxo-L-rhamnose in the cytosol. dTDP-4-dehydro-6-deoxy-D-glucose 3,5-epimerase (EC 5.1.3.13), encoded by kb|g.84.peg.619.
- NADP + dTDP-rhamnose ⇌ H+ + NADPH + dTDP-4-oxo-L-rhamnose in the cytosol. dTDP-6-deoxy-L-mannose:NADP+ 4-oxidoreductase (EC 1.1.1.133), encoded by kb|g.84.peg.562.
- H2O + Inositol 3-phosphate → H+ + Phosphate + L-Inositol in the cytosol. 1D-myo-Inositol 3-phosphate phosphahydrolase (EC 3.1.3.25), encoded by kb|g.84.peg.1453.
- ATP + D-Glucose ⇌ ADP + D-glucose-6-phosphate in the cytosol. ATP:D-glucose 6-phosphotransferase (EC 2.7.1.1, 2.7.1.2), encoded by kb|g.84.peg.1078.

Subsystem: Streptomycin biosynthesis